Benzoate degradation in Bartonella grahamii (strain as4aup)
Subsystem of Path2Models BMID000000140770, a genome-scale metabolic model of Bartonella grahamii (strain as4aup). It holds 4 reactions and 3 genes.
The model assigns no subsystems; reactions are grouped by the KEGG pathway of their KEGG reaction, so a group may be only a fragment of its pathway. Arrows are two-way because the pipeline did not curate directions.

- H(+) + maleylacetate + NADPH ⇌ NADP(+) + 3-oxoadipate in the intracellular. 3-oxoadipate:NADP+ oxidoreductase (EC 1.3.1.32), encoded by MetaCyc_GJI6_390_MONOMER. KEGG R02989.
- H2O + 4-hydroxybenzoyl-CoA(4-) ⇌ H(+) + CoA + 4-hydroxybenzoate in the intracellular. 4-Hydroxybenzoyl-CoA hydrolase (EC 3.1.2.23), encoded by MetaCyc_GJI6_1820_MONOMER. KEGG R01301.
- H(+) + NADH(2-) + acetyl-CoA(4-) ⇌ CoA + acetaldehyde + NAD(+) in the intracellular. acetaldehyde:NAD+ oxidoreductase (CoA-acetylating) (EC 1.2.1.10), encoded by MetaCyc_GJI6_390_MONOMER. KEGG R00228.
- (3E)-2-oxohex-3-enedioate ⇌ (3E)-2-oxohex-3-enedioate in the intracellular. R03966 (EC 5.3.2.-, 5.3.2.6), encoded by Bgr_16230. KEGG R03966.